Fatty acid metabolism - Tunturiibacter gelidiferens
KEGG pathway tgi01212
Organism: Tunturiibacter gelidiferens (Prokaryotes > Bacteria > Acidobacteriota > Tunturiibacter)
The steps and any description are KEGG's general ones. This genome's genes are matched to them by orthology.
Only part of this genome's gene assignments is listed here.
Class: Pathway map

Fatty acid biosynthesis, elongation (module M00083, complete in this genome)
Step 1: Acetyl-[acyl-carrier protein] + Malonyl-[acyl-carrier protein] => Acetoacetyl-[acp]. Acetyl-[acyl-carrier protein] + Malonyl-[acyl-carrier protein] <=> Acetoacetyl-[acp] + CO2 + Acyl-carrier protein (R04355, EC 2.3.1.179). Catalysed by 3-oxoacyl-[acyl-carrier-protein] synthase II: fabF (RBB81_04245), fabF (RBB81_08940).
Step 2: Acetoacetyl-[acp] => (3R)-3-Hydroxybutanoyl-[acyl-carrier protein]. (3R)-3-Hydroxybutanoyl-[acyl-carrier protein] + NADP+ <=> Acetoacetyl-[acp] + NADPH + H+ (R04533, EC 1.1.1.100). Catalysed by 3-oxoacyl-[acyl-carrier protein] reductase: RBB81_02635, RBB81_03710, RBB81_10500, RBB81_15930, RBB81_17345, RBB81_18855, RBB81_21885, fabG (RBB81_22315).
Step 3: (3R)-3-Hydroxybutanoyl-[acyl-carrier protein] => But-2-enoyl-[acyl-carrier protein]. (3R)-3-Hydroxybutanoyl-[acyl-carrier protein] <=> But-2-enoyl-[acyl-carrier protein] + H2O (R04428, EC 4.2.1.59). Catalysed by 3-hydroxyacyl-[acyl-carrier-protein] dehydratase: fabZ (RBB81_03725).
Step 4: But-2-enoyl-[acyl-carrier protein] => Butyryl-[acp]. Butyryl-[acp] + NAD+ <=> But-2-enoyl-[acyl-carrier protein] + NADH + H+ (R04429, EC 1.3.1.9). Catalysed by enoyl-[acyl-carrier protein] reductase I: RBB81_19140. Alternatively: Butyryl-[acp] + NADP+ <=> But-2-enoyl-[acyl-carrier protein] + NADPH + H+ (R04430, EC 1.3.1.10). Catalysed by enoyl-[acyl-carrier protein] reductase I: RBB81_19140.
Step 5: Butyryl-[acp] + Malonyl-[acyl-carrier protein] => 3-Oxohexanoyl-[acp]. Butyryl-[acp] + Malonyl-[acyl-carrier protein] <=> 3-Oxohexanoyl-[acp] + CO2 + Acyl-carrier protein (R04952, EC 2.3.1.179). Catalysed by 3-oxoacyl-[acyl-carrier-protein] synthase II: fabF.
Step 6: 3-Oxohexanoyl-[acp] => (3R)-3-Hydroxyhexanoyl-[acyl-carrier protein]. (3R)-3-Hydroxyhexanoyl-[acyl-carrier protein] + NADP+ <=> 3-Oxohexanoyl-[acp] + NADPH + H+ (R04953, EC 1.1.1.100). Catalysed by 3-oxoacyl-[acyl-carrier protein] reductase: RBB81_02635, RBB81_03710, RBB81_10500, RBB81_15930, RBB81_17345, RBB81_18855, RBB81_21885, fabG.
Step 7: (3R)-3-Hydroxyhexanoyl-[acyl-carrier protein] => trans-Hex-2-enoyl-[acp]. (3R)-3-Hydroxyhexanoyl-[acyl-carrier protein] <=> trans-Hex-2-enoyl-[acp] + H2O (R04954, EC 4.2.1.59). Catalysed by 3-hydroxyacyl-[acyl-carrier-protein] dehydratase: fabZ.
Step 8: trans-Hex-2-enoyl-[acp] => Hexanoyl-[acp]. Hexanoyl-[acp] + NAD+ <=> trans-Hex-2-enoyl-[acp] + NADH + H+ (R04955, EC 1.3.1.9). Catalysed by enoyl-[acyl-carrier protein] reductase I: RBB81_19140. Alternatively: Hexanoyl-[acp] + NADP+ <=> trans-Hex-2-enoyl-[acp] + NADPH + H+ (R04956, EC 1.3.1.10). Catalysed by enoyl-[acyl-carrier protein] reductase I: RBB81_19140.
Step 9: Hexanoyl-[acp] + Malonyl-[acyl-carrier protein] => 3-Oxooctanoyl-[acp]. Hexanoyl-[acp] + Malonyl-[acyl-carrier protein] <=> 3-Oxooctanoyl-[acp] + CO2 + Acyl-carrier protein (R04957, EC 2.3.1.179). Catalysed by 3-oxoacyl-[acyl-carrier-protein] synthase II: fabF.
Step 10: 3-Oxooctanoyl-[acp] => (3R)-3-Hydroxyoctanoyl-[acyl-carrier protein]. (3R)-3-Hydroxyoctanoyl-[acyl-carrier protein] + NADP+ <=> 3-Oxooctanoyl-[acp] + NADPH + H+ (R04536, EC 1.1.1.100). Catalysed by 3-oxoacyl-[acyl-carrier protein] reductase: RBB81_02635, RBB81_03710, RBB81_10500, RBB81_15930, RBB81_17345, RBB81_18855, RBB81_21885, fabG.
Step 11: (3R)-3-Hydroxyoctanoyl-[acyl-carrier protein] => trans-Oct-2-enoyl-[acp]. (3R)-3-Hydroxyoctanoyl-[acyl-carrier protein] <=> trans-Oct-2-enoyl-[acp] + H2O (R04537, EC 4.2.1.59). Catalysed by 3-hydroxyacyl-[acyl-carrier-protein] dehydratase: fabZ.
Step 12: trans-Oct-2-enoyl-[acp] => Octanoyl-[acp]. Octanoyl-[acp] + NAD+ <=> trans-Oct-2-enoyl-[acp] + NADH + H+ (R04958, EC 1.3.1.9). Catalysed by enoyl-[acyl-carrier protein] reductase I: RBB81_19140. Alternatively: Octanoyl-[acp] + NADP+ <=> trans-Oct-2-enoyl-[acp] + NADPH + H+ (R04959, EC 1.3.1.10). Catalysed by enoyl-[acyl-carrier protein] reductase I: RBB81_19140.
Step 13: Octanoyl-[acp] + Malonyl-[acyl-carrier protein] => 3-Oxodecanoyl-[acp]. Octanoyl-[acp] + Malonyl-[acyl-carrier protein] <=> 3-Oxodecanoyl-[acp] + CO2 + Acyl-carrier protein (R04960, EC 2.3.1.179). Catalysed by 3-oxoacyl-[acyl-carrier-protein] synthase II: fabF.
Step 14: 3-Oxodecanoyl-[acp] => (3R)-3-Hydroxydecanoyl-[acyl-carrier protein]. (3R)-3-Hydroxydecanoyl-[acyl-carrier protein] + NADP+ <=> 3-Oxodecanoyl-[acp] + NADPH (R04534, EC 1.1.1.100). Catalysed by 3-oxoacyl-[acyl-carrier protein] reductase: RBB81_02635, RBB81_03710, RBB81_10500, RBB81_15930, RBB81_17345, RBB81_18855, RBB81_21885, fabG.
Step 15: (3R)-3-Hydroxydecanoyl-[acyl-carrier protein] => trans-Dec-2-enoyl-[acp]. (3R)-3-Hydroxydecanoyl-[acyl-carrier protein] <=> trans-Dec-2-enoyl-[acp] + H2O (R04535, EC 4.2.1.59). Catalysed by 3-hydroxyacyl-[acyl-carrier-protein] dehydratase: fabZ.
Step 16: trans-Dec-2-enoyl-[acp] => Decanoyl-[acp]. Decanoyl-[acp] + NAD+ <=> trans-Dec-2-enoyl-[acp] + NADH + H+ (R04961, EC 1.3.1.9). Catalysed by enoyl-[acyl-carrier protein] reductase I: RBB81_19140. Alternatively: Decanoyl-[acp] + NADP+ <=> trans-Dec-2-enoyl-[acp] + NADPH + H+ (R04962, EC 1.3.1.10). Catalysed by enoyl-[acyl-carrier protein] reductase I: RBB81_19140.
Step 17: Decanoyl-[acp] + Malonyl-[acyl-carrier protein] => 3-Oxododecanoyl-[acp]. Decanoyl-[acp] + Malonyl-[acyl-carrier protein] <=> 3-Oxododecanoyl-[acp] + CO2 + Acyl-carrier protein (R04963, EC 2.3.1.179). Catalysed by 3-oxoacyl-[acyl-carrier-protein] synthase II: fabF.
Step 18: 3-Oxododecanoyl-[acp] => (3R)-3-Hydroxydodecanoyl-[acyl-carrier protein]. (3R)-3-Hydroxydodecanoyl-[acyl-carrier protein] + NADP+ <=> 3-Oxododecanoyl-[acp] + NADPH + H+ (R04964, EC 1.1.1.100). Catalysed by 3-oxoacyl-[acyl-carrier protein] reductase: RBB81_02635, RBB81_03710, RBB81_10500, RBB81_15930, RBB81_17345, RBB81_18855, RBB81_21885, fabG.
Step 19: (3R)-3-Hydroxydodecanoyl-[acyl-carrier protein] => trans-Dodec-2-enoyl-[acp]. (3R)-3-Hydroxydodecanoyl-[acyl-carrier protein] <=> trans-Dodec-2-enoyl-[acp] + H2O (R04965, EC 4.2.1.59). Catalysed by 3-hydroxyacyl-[acyl-carrier-protein] dehydratase: fabZ.
Step 20: trans-Dodec-2-enoyl-[acp] => Dodecanoyl-[acyl-carrier protein]. Dodecanoyl-[acyl-carrier protein] + NAD+ <=> trans-Dodec-2-enoyl-[acp] + NADH + H+ (R04724, EC 1.3.1.9). Catalysed by enoyl-[acyl-carrier protein] reductase I: RBB81_19140. Alternatively: Dodecanoyl-[acyl-carrier protein] + NADP+ <=> trans-Dodec-2-enoyl-[acp] + NADPH + H+ (R04725, EC 1.3.1.10). Catalysed by enoyl-[acyl-carrier protein] reductase I: RBB81_19140.
Step 21: Dodecanoyl-[acyl-carrier protein] + Malonyl-[acyl-carrier protein] => 3-Oxotetradecanoyl-[acp]. Dodecanoyl-[acyl-carrier protein] + Malonyl-[acyl-carrier protein] <=> 3-Oxotetradecanoyl-[acp] + CO2 + Acyl-carrier protein (R04726, EC 2.3.1.179). Catalysed by 3-oxoacyl-[acyl-carrier-protein] synthase II: fabF.
Step 22: 3-Oxotetradecanoyl-[acp] => (3R)-3-Hydroxytetradecanoyl-[acyl-carrier protein]. (3R)-3-Hydroxytetradecanoyl-[acyl-carrier protein] + NADP+ <=> 3-Oxotetradecanoyl-[acp] + NADPH + H+ (R04566, EC 1.1.1.100). Catalysed by 3-oxoacyl-[acyl-carrier protein] reductase: RBB81_02635, RBB81_03710, RBB81_10500, RBB81_15930, RBB81_17345, RBB81_18855, RBB81_21885, fabG.
Step 23: (3R)-3-Hydroxytetradecanoyl-[acyl-carrier protein] => trans-Tetradec-2-enoyl-[acp]. (3R)-3-Hydroxytetradecanoyl-[acyl-carrier protein] <=> trans-Tetradec-2-enoyl-[acp] + H2O (R04568, EC 4.2.1.59). Catalysed by 3-hydroxyacyl-[acyl-carrier-protein] dehydratase: fabZ.
Step 24: trans-Tetradec-2-enoyl-[acp] => Tetradecanoyl-[acp]. Tetradecanoyl-[acp] + NAD+ <=> trans-Tetradec-2-enoyl-[acp] + NADH + H+ (R04966, EC 1.3.1.9). Catalysed by enoyl-[acyl-carrier protein] reductase I: RBB81_19140. Alternatively: Tetradecanoyl-[acp] + NADP+ <=> trans-Tetradec-2-enoyl-[acp] + NADPH + H+ (R04967, EC 1.3.1.10). Catalysed by enoyl-[acyl-carrier protein] reductase I: RBB81_19140.
Step 25: Tetradecanoyl-[acp] + Malonyl-[acyl-carrier protein] => 3-Oxohexadecanoyl-[acp]. Tetradecanoyl-[acp] + Malonyl-[acyl-carrier protein] <=> 3-Oxohexadecanoyl-[acp] + CO2 + Acyl-carrier protein (R04968, EC 2.3.1.179). Catalysed by 3-oxoacyl-[acyl-carrier-protein] synthase II: fabF.
Step 26: 3-Oxohexadecanoyl-[acp] => (3R)-3-Hydroxypalmitoyl-[acyl-carrier protein]. (3R)-3-Hydroxypalmitoyl-[acyl-carrier protein] + NADP+ <=> 3-Oxohexadecanoyl-[acp] + NADPH + H+ (R04543, EC 1.1.1.100). Catalysed by 3-oxoacyl-[acyl-carrier protein] reductase: RBB81_02635, RBB81_03710, RBB81_10500, RBB81_15930, RBB81_17345, RBB81_18855, RBB81_21885, fabG.
Step 27: (3R)-3-Hydroxypalmitoyl-[acyl-carrier protein] => trans-Hexadec-2-enoyl-[acp]. (3R)-3-Hydroxypalmitoyl-[acyl-carrier protein] <=> trans-Hexadec-2-enoyl-[acp] + H2O (R04544, EC 4.2.1.59). Catalysed by 3-hydroxyacyl-[acyl-carrier-protein] dehydratase: fabZ.
Step 28: trans-Hexadec-2-enoyl-[acp] => Hexadecanoyl-[acp]. Hexadecanoyl-[acp] + NAD+ <=> trans-Hexadec-2-enoyl-[acp] + NADH + H+ (R04969, EC 1.3.1.9). Catalysed by enoyl-[acyl-carrier protein] reductase I: RBB81_19140. Alternatively: Hexadecanoyl-[acp] + NADP+ <=> trans-Hexadec-2-enoyl-[acp] + NADPH + H+ (R04970, EC 1.3.1.10). Catalysed by enoyl-[acyl-carrier protein] reductase I: RBB81_19140.

Fatty acid biosynthesis, initiation (module M00082, complete in this genome)
Step 1: Acetyl-CoA => Malonyl-CoA. ATP + Acetyl-CoA + HCO3- <=> ADP + Orthophosphate + Malonyl-CoA (R00742, EC 6.4.1.2). Catalysed by acetyl-CoA carboxylase, biotin carboxylase subunit: accC (RBB81_04285), accC (RBB81_18100); acetyl-CoA carboxylase carboxyl transferase subunit alpha: RBB81_15985; acetyl-CoA carboxylase carboxyl transferase subunit beta: accD (RBB81_04640); acetyl-CoA carboxylase biotin carboxyl carrier protein: accB (RBB81_18105).
Step 2: Malonyl-CoA => Malonyl-[acyl-carrier protein]. Malonyl-CoA + Acyl-carrier protein <=> CoA + Malonyl-[acyl-carrier protein] (R01626, EC 2.3.1.39). Catalysed by [acyl-carrier-protein] S-malonyltransferase: fabD (RBB81_06945).
Step 3: From the substrate of step 1: Acetyl-CoA => Acetyl-[acyl-carrier protein]. Reaction R01624.
Step 4: Acetyl-[acyl-carrier protein] + Malonyl-[acyl-carrier protein] => Acetoacetyl-[acp]. Reaction R04355 (fabF), as in step 1 of module M00083.
Alternative to steps 3-4: Acetyl-CoA + Malonyl-[acyl-carrier protein] => Acetoacetyl-[acp]. Acetyl-CoA + Malonyl-[acyl-carrier protein] <=> Acetoacetyl-[acp] + CoA + CO2 (R10707, EC 2.3.1.180). Catalysed by 3-oxoacyl-[acyl-carrier-protein] synthase III: RBB81_13585.

Further reactions
(S)-3-Hydroxyhexadecanoyl-CoA <=> 3-Oxopalmitoyl-CoA. (S)-3-Hydroxyhexadecanoyl-CoA + NAD+ <=> 3-Oxopalmitoyl-CoA + NADH + H+ (R04737, EC 1.1.1.35). Catalysed by 3-hydroxyacyl-CoA dehydrogenase: RBB81_12530.
(S)-3-Hydroxytetradecanoyl-CoA <=> 3-Oxotetradecanoyl-CoA. (S)-3-Hydroxytetradecanoyl-CoA + NAD+ <=> 3-Oxotetradecanoyl-CoA + NADH (R04739, EC 1.1.1.35). Catalysed by 3-hydroxyacyl-CoA dehydrogenase: RBB81_12530.
(S)-3-Hydroxydodecanoyl-CoA <=> 3-Oxododecanoyl-CoA. (S)-3-Hydroxydodecanoyl-CoA + NAD+ <=> 3-Oxododecanoyl-CoA + NADH + H+ (R04741, EC 1.1.1.35). Catalysed by 3-hydroxyacyl-CoA dehydrogenase: RBB81_12530.
(S)-Hydroxydecanoyl-CoA <=> 3-Oxodecanoyl-CoA. (S)-Hydroxydecanoyl-CoA + NAD+ <=> 3-Oxodecanoyl-CoA + NADH + H+ (R04743, EC 1.1.1.35). Catalysed by 3-hydroxyacyl-CoA dehydrogenase: RBB81_12530.
(S)-3-Hydroxyoctanoyl-CoA <=> 3-Oxooctanoyl-CoA. (S)-3-Hydroxyoctanoyl-CoA + NAD+ <=> 3-Oxooctanoyl-CoA + NADH + H+ (R04745, EC 1.1.1.35). Catalysed by 3-hydroxyacyl-CoA dehydrogenase: RBB81_12530.
(S)-Hydroxyhexanoyl-CoA <=> 3-Oxohexanoyl-CoA. (S)-Hydroxyhexanoyl-CoA + NAD+ <=> 3-Oxohexanoyl-CoA + NADH + H+ (R04748, EC 1.1.1.35). Catalysed by 3-hydroxyacyl-CoA dehydrogenase: RBB81_12530.
3-Oxohexanoyl-CoA <=> Butanoyl-CoA + Acetyl-CoA. Acetyl-CoA + Butanoyl-CoA <=> CoA + 3-Oxohexanoyl-CoA (R01177, EC 2.3.1.9). Catalysed by acetyl-CoA C-acetyltransferase: RBB81_13440.
(S)-3-Hydroxybutanoyl-CoA <=> Acetoacetyl-CoA. (S)-3-Hydroxybutanoyl-CoA + NAD+ <=> Acetoacetyl-CoA + NADH + H+ (R01975, EC 1.1.1.35). Catalysed by 3-hydroxyacyl-CoA dehydrogenase: RBB81_12530.
Acetoacetyl-CoA <=> Acetyl-CoA. 2 Acetyl-CoA <=> CoA + Acetoacetyl-CoA (R00238, EC 2.3.1.9). Catalysed by acetyl-CoA C-acetyltransferase: RBB81_13440.
Hexadecanoic acid => Palmitoyl-CoA. ATP + Hexadecanoic acid + CoA <=> AMP + Palmitoyl-CoA + Diphosphate (R01280, EC 6.2.1.3). Catalysed by long-chain-fatty-acid---CoA ligase: RBB81_02850, RBB81_18150.
Hexadecanoyl-[acp] => 3-Oxostearoyl-[acp]. Hexadecanoyl-[acp] + Malonyl-[acyl-carrier protein] <=> 3-Oxostearoyl-[acp] + Acyl-carrier protein + CO2 (R07762, EC 2.3.1.179). Catalysed by 3-oxoacyl-[acyl-carrier-protein] synthase II: fabF.
3-Oxostearoyl-[acp] => (3R)-3-Hydroxyoctadecanoyl-[acyl-carrier protein]. 3-Oxostearoyl-[acp] + NADPH + H+ <=> (3R)-3-Hydroxyoctadecanoyl-[acyl-carrier protein] + NADP+ (R07763, EC 1.1.1.100). Catalysed by 3-oxoacyl-[acyl-carrier protein] reductase: RBB81_02635, RBB81_03710, RBB81_10500, RBB81_15930, RBB81_17345, RBB81_18855, RBB81_21885, fabG.
(3R)-3-Hydroxyoctadecanoyl-[acyl-carrier protein] => (2E)-Octadecenoyl-[acp]. (3R)-3-Hydroxyoctadecanoyl-[acyl-carrier protein] <=> (2E)-Octadecenoyl-[acp] + H2O (R07764, EC 2.3.1.-, 4.2.1.-). Catalysed by 3-hydroxyacyl-[acyl-carrier-protein] dehydratase: fabZ.
(2E)-Octadecenoyl-[acp] => Octadecanoyl-[acyl-carrier protein]. (2E)-Octadecenoyl-[acp] + NADH + H+ <=> Octadecanoyl-[acyl-carrier protein] + NAD+ (R07765, EC 1.3.1.9). Catalysed by enoyl-[acyl-carrier protein] reductase I: RBB81_19140.

Modules complete in this genome
beta-Oxidation, acyl-CoA synthesis (M00086)
Fatty acid biosynthesis, initiation (M00082)
Fatty acid biosynthesis, elongation (M00083)
